One subsystem of Unknown_SEED_model (felipeg210303/B.-subtilis-FBA), a genome-scale metabolic model of an organism or community that the file does not name: 19 reactions and 18 genes.
The model file names no subsystems; reactions are grouped by the subsystem or pathway that their identifiers have in BiGG, VMH, KEGG or MetaCyc, so a group may be only a fragment of its pathway.

reaction | equation | compartment | EC | gene rule | PMID
2-Deoxy-D-ribose 1-phosphate 1,5-phosphomutase | deoxyribose-1-phosphate ⇌ deoxyribose-5-phosphate | cytosol | 5.4.2.7 | peg.2355 | -
Deoxyribokinase | ADP + deoxyribose-5-phosphate ⇌ ATP + Thyminose | cytosol | 2.7.1.15 | peg.3599 | -
2-Deoxy-D-ribose-5-phosphate acetaldehyde-lyase | deoxyribose-5-phosphate ⇌ Acetaldehyde + Glyceraldehyde3-phosphate | cytosol | 4.1.2.4 | peg.3947 | -
2-dehydro-3-deoxy-D-gluconate-6-phosphate | 2-Keto-3-deoxy-6-phosphogluconate ⇌ Pyruvate + Glyceraldehyde3-phosphate | cytosol | 4.1.2.-, 4.1.2.14 | peg.2215 | -
6-Phospho-D-glucono-1,5-lactone lactonohydrolase | H2O + 6-phospho-D-glucono-1-5-lactone ⇌ H+ + 6-Phospho-D-gluconate | cytosol | 3.1.1.31 | peg.1303 | -
ATP:D-Gluconate 6-phosphotransferase | ATP + GLCN ⇌ ADP + 6-Phospho-D-gluconate | cytosol | 2.7.1.12 | peg.4012 | -
6-Phospho-D-gluconate:NADP+ 2-oxidoreductase (decarboxylating) | NADP + 6-Phospho-D-gluconate → NADPH + CO2 + D-Ribulose5-phosphate | cytosol | 1.1.1.351, 1.1.1.44 | (peg.2391) or (peg.4014) | -
D-arabino-3-Hexulose 6-phosphate formaldehyde-lyase | Formaldehyde + D-Ribulose5-phosphate ⇌ D-arabino-6-Phospho-hex-3-ulose | cytosol | 4.1.2.- | peg.347 | -
D-Ribulose-5-phosphate 3-epimerase | D-Ribulose5-phosphate ⇌ D-Xylulose5-phosphate | cytosol | 5.1.3.1 | peg.1581 | -
Sedoheptulose-7-phosphate:D-glyceraldehyde-3-phosphate | ribose-5-phosphate + D-Xylulose5-phosphate → Glyceraldehyde3-phosphate + Sedoheptulose7-phosphate | cytosol | 2.2.1.1 | peg.1793 | -
D-Ribose-5-phosphate ketol-isomerase | ribose-5-phosphate ⇌ D-Ribulose5-phosphate | cytosol | 5.3.1.6 | peg.3699 | -
Sedoheptulose-7-phosphate:D-glyceraldehyde-3-phosphate | D-fructose-6-phosphate + D-Erythrose4-phosphate → Glyceraldehyde3-phosphate + Sedoheptulose7-phosphate | cytosol | 2.2.1.2 | peg.3718 | -
ATP:2-dehydro-3-deoxy-D-gluconate 6-phosphotransferase | ATP + 2-keto-3-deoxygluconate ⇌ ADP + 2-Keto-3-deoxy-6-phosphogluconate | cytosol | 2.7.1.178, 2.7.1.45 | peg.2216 | -
beta-D-Glucose:NADP+ 1-oxoreductase | NADP + beta-D-Glucose ⇌ NADPH + H+ + Gluconolactone | cytosol | 1.1.1.47 | (peg.284) or (peg.394) | -
beta-D-Glucose:NAD+ 1-oxoreductase | NAD + beta-D-Glucose ⇌ NADH + H+ + Gluconolactone | cytosol | 1.1.1.47 | (peg.284) or (peg.394) | -
D-Glucono-1,5-lactone lactonohydrolase | H2O + Gluconolactone ⇌ H+ + GLCN | cytosol | 3.1.1.17 | peg.3326 | -
D-Ribose 1,5-phosphomutase | Ribose 1-phosphate ⇌ ribose-5-phosphate | cytosol | 5.4.2.7 | peg.2355 | -
ATP:D-ribose 5-phosphotransferase | ATP + D-Ribose ⇌ ADP + ribose-5-phosphate | cytosol | 2.7.1.15 | peg.3599 | -
ATP:D-ribose-5-phosphate pyrophosphotransferase | ATP + ribose-5-phosphate ⇌ AMP + PRPP | cytosol | 2.7.6.1 | peg.51 | -

Genes: peg.2215, peg.347, peg.3599, peg.2355, peg.1303, peg.3718, peg.4012, peg.1793, peg.2216, peg.1581, peg.2391, peg.4014, peg.284, peg.394, peg.3326, peg.3947, peg.3699, peg.51

Subsystem: Pentose phosphate pathway